One subsystem of Bartonella bacilliformis KC583 (ModelSEED/ProjectNotebooks), a genome-scale metabolic model of Bartonella bacilliformis KC583: 60 reactions and 62 genes.
The model file names no subsystems; reactions are grouped by the subsystem or pathway that their identifiers have in BiGG, VMH, KEGG or MetaCyc, so a group may be only a fragment of its pathway.

1. Cobalt-ABC transport
   H2O [cytosol] + Co2+ [extracellular space] + ATP [cytosol] -> ADP [cytosol] + H+ [cytosol] + Phosphate [cytosol] + Co2+ [cytosol]
   Genes: GAP

2. sn-Glycerol ABC transport, EC 3.6.3.20, 7.6.2.j
   H2O [cytosol] + Glycerol-3-phosphate [extracellular space] + ATP [cytosol] -> ADP [cytosol] + H+ [cytosol] + Glycerol-3-phosphate [cytosol] + Phosphate [cytosol]
   Genes: peg_396 or peg_393 or peg_394 or peg_395

3. L-Aspartate-ABC transport, EC 3.6.3.21
   L-Aspartate [extracellular space] + H2O [cytosol] + ATP [cytosol] -> ADP [cytosol] + H+ [cytosol] + L-Aspartate [cytosol] + Phosphate [cytosol]
   Genes: peg_503 and peg_500 and peg_501 and peg_502

4. GLUt4i
   Na+ [extracellular space] + L-Glutamate [extracellular space] <-> Na+ [cytosol] + L-Glutamate [cytosol]
   Genes: peg_411

5. Thiamine transport in via proton symport
   Thiamin [extracellular space] + H+ [extracellular space] -> H+ [cytosol] + Thiamin [cytosol]
   Genes: GAP

6. Spermidine-ABC transport, EC 3.6.3.31
   H2O [cytosol] + ATP [cytosol] + Spermidine [extracellular space] -> ADP [cytosol] + H+ [cytosol] + Phosphate [cytosol] + Spermidine [cytosol]
   Genes: GAP

7. D-Methionine-ABC transport, EC 7.4.2.j
   H2O [cytosol] + D-Methionine [extracellular space] + ATP [cytosol] -> ADP [cytosol] + H+ [cytosol] + Phosphate [cytosol] + D-Methionine [cytosol]
   Genes: peg_685 and peg_686 and peg_687

8. Ca ATPase
   H2O [cytosol] + ATP [cytosol] + 2 Ca2+ [cytosol] <-> ADP [cytosol] + Phosphate [cytosol] + H+ [extracellular space] + 2 Ca2+ [extracellular space]
   Genes: GAP

9. potassium transport out via proton antiport, EC 2.A.37.-.-
   K+ [cytosol] + H+ [extracellular space] <-> H+ [cytosol] + K+ [extracellular space]
   Genes: peg_232 or peg_581

10. Orthophosphate-ABC transport, EC 3.6.3.27, 3.A.1.7.-, 7.3.2.1
   H2O [cytosol] + ATP [cytosol] + Phosphate [extracellular space] <-> ADP [cytosol] + H+ [cytosol] + 2 Phosphate [cytosol]
   Genes: peg_12 and peg_14 and peg_15

11. L-Glutamate-ABC transport, EC 3.6.3.21
   H2O [cytosol] + ATP [cytosol] + L-Glutamate [extracellular space] -> ADP [cytosol] + H+ [cytosol] + L-Glutamate [cytosol] + Phosphate [cytosol]
   Genes: peg_503 and peg_500 and peg_501 and peg_502

12. Manganese-ABC transport, EC 3.6.3.35, 3.A.1.15.-, 7.2.2.c
   H2O [cytosol] + Mn2+ [extracellular space] + ATP [cytosol] -> ADP [cytosol] + H+ [cytosol] + Phosphate [cytosol] + Mn2+ [cytosol]
   Genes: peg_92 and peg_91 and peg_93 and peg_90

13. Zinc-ABC transport, EC 3.A.1.15.-, 7.2.2.s
   H2O [cytosol] + Zn2+ [extracellular space] + ATP [cytosol] -> ADP [cytosol] + H+ [cytosol] + Phosphate [cytosol] + Zn2+ [cytosol]
   Genes: peg_397 and peg_398 and peg_399

14. FOLt
   Folate [extracellular space] + H+ [extracellular space] <-> Folate [cytosol] + H+ [cytosol]
   Genes: GAP

15. 2-oxoglutarate transport in via proton symport, EC 2.A.1.6.-
   2-Oxoglutarate [extracellular space] + H+ [extracellular space] <-> H+ [cytosol] + 2-Oxoglutarate [cytosol]
   Genes: peg_532

16. D-alanine transport in via proton symport, EC 2.A.3.1.-
   D-Alanine [extracellular space] + H+ [extracellular space] <-> H+ [cytosol] + D-Alanine [cytosol]
   Genes: peg_520

17. cytochrome oxidase bo3 (ubiquinol-8: 2.5 protons)
   2.5 H+ [cytosol] + Ubiquinol-8 [cytosol] + 0.5 O2 [cytosol] -> Ubiquinone-8 [cytosol] + H2O [cytosol] + 2.5 H+ [extracellular space]
   Genes: peg_1059 or peg_62 or peg_61 or peg_60 or peg_59

18. chlorideion transport out via diffusion
   Cl- [extracellular space] <-> Cl- [cytosol]
   Genes: UNIVERSAL

19. NADH dehydrogenase (ubiquinone-8 & 3.5 protons), EC 1.6.5.3
   Ubiquinone-8 [cytosol] + 4.5 H+ [cytosol] + NADH [cytosol] <-> Ubiquinol-8 [cytosol] + NAD [cytosol] + 3.5 H+ [extracellular space]
   Genes: peg_792 and peg_793 and peg_794 and peg_795 and peg_790 and peg_791 and peg_800 and peg_801 and peg_802 and peg_803 and peg_796 and peg_797 and peg_798 and peg_799

20. Copper transport via ABC system
   Cu2+ [extracellular space] + H2O [cytosol] + ATP [cytosol] -> ADP [cytosol] + H+ [cytosol] + Cu2+ [cytosol] + Phosphate [cytosol]
   Genes: GAP

21. Gly-Phe ABC transporters, EC 3.A.1.5.-
   H2O [cytosol] + Gly-Phe [extracellular space] + ATP [cytosol] -> ADP [cytosol] + Gly-Phe [cytosol] + Phosphate [cytosol]
   Genes: peg_22 or peg_21 or peg_20 or peg_624 or peg_19 or peg_626 or peg_620 or peg_621 or peg_18 or peg_622 or peg_623

22. Gly-Try ABC transporters, EC 3.A.1.5.-
   H2O [cytosol] + ATP [cytosol] + Gly-Tyr [extracellular space] -> ADP [cytosol] + Phosphate [cytosol] + Gly-Tyr [cytosol]
   Genes: peg_22 or peg_21 or peg_20 or peg_624 or peg_19 or peg_626 or peg_620 or peg_621 or peg_18 or peg_622 or peg_623

23. Gly-Cys ABC transporters, EC 3.A.1.5.-
   H2O [cytosol] + ATP [cytosol] + Gly-Cys [extracellular space] -> ADP [cytosol] + Gly-Cys [cytosol] + Phosphate [cytosol]
   Genes: peg_22 or peg_21 or peg_20 or peg_624 or peg_19 or peg_626 or peg_620 or peg_621 or peg_18 or peg_622 or peg_623

24. Gly-Leu ABC transporters, EC 3.A.1.5.-
   Gly-Leu [extracellular space] + H2O [cytosol] + ATP [cytosol] -> ADP [cytosol] + Gly-Leu [cytosol] + Phosphate [cytosol]
   Genes: peg_22 or peg_21 or peg_20 or peg_624 or peg_19 or peg_626 or peg_620 or peg_621 or peg_18 or peg_622 or peg_623

25. Fe3+-ABC transport, EC 3.6.3.30, 7.2.2.e
   H2O [cytosol] + fe3 [extracellular space] + ATP [cytosol] -> ADP [cytosol] + H+ [cytosol] + fe3 [cytosol] + Phosphate [cytosol]
   Genes: UNIVERSAL

26. magnesium transport via ABC system, EC 3.6.3.2, 7.2.2.m
   Mg [extracellular space] + H2O [cytosol] + ATP [cytosol] -> ADP [cytosol] + H+ [cytosol] + Phosphate [cytosol] + Mg [cytosol]
   Genes: UNIVERSAL

27. NMN permease
   Nicotinamide ribonucleotide [extracellular space] <-> Nicotinamide ribonucleotide [cytosol]
   Genes: GAP

28. L-methionine R-oxide transport via ABC system
   H2O [cytosol] + L-methionine R-oxide [extracellular space] + ATP [cytosol] -> ADP [cytosol] + H+ [cytosol] + L-methionine R-oxide [cytosol] + Phosphate [cytosol]
   Genes: peg_685 and peg_686 and peg_687

29. L-methionine S-oxide transport via ABC system
   H2O [cytosol] + L-Methionine S-oxide [extracellular space] + ATP [cytosol] -> ADP [cytosol] + H+ [cytosol] + L-Methionine S-oxide [cytosol] + Phosphate [cytosol]
   Genes: peg_685 and peg_686 and peg_687

30. H2Ot5
   H2O [cytosol] -> H2O [extracellular space]
   Genes: none (spontaneous)

31. PIt8, EC 2.A.58.-.-
   3 Na+ [extracellular space] + Phosphate [extracellular space] <-> 3 Na+ [cytosol] + Phosphate [cytosol]
   Genes: peg_570

32. iron (II) transport via ABC system
   Fe2+ [extracellular space] + H2O [cytosol] + ATP [cytosol] -> ADP [cytosol] + H+ [cytosol] + Phosphate [cytosol] + Fe2+ [cytosol]
   Genes: UNIVERSAL

33. Biotin ABC transporter
   H2O [cytosol] + ATP [cytosol] + BIOT [extracellular space] -> ADP [cytosol] + BIOT [cytosol] + H+ [cytosol] + Phosphate [cytosol]
   Genes: peg_945

34. glycine transport in/out via proton symport, EC 2.A.3.1.-
   Glycine [extracellular space] + H+ [extracellular space] <-> H+ [cytosol] + Glycine [cytosol]
   Genes: peg_520

35. CO2 transport via diffusion
   CO2 [extracellular space] <-> CO2 [cytosol]
   Genes: none (spontaneous)

36. O2 transport via diffusion
   O2 [extracellular space] <-> O2 [cytosol]
   Genes: none (spontaneous)

37. L-Methionine ABC transport, EC 3.6.3.22
   L-Methionine [extracellular space] + H2O [cytosol] + ATP [cytosol] -> ADP [cytosol] + H+ [cytosol] + L-Methionine [cytosol] + Phosphate [cytosol]
   Genes: peg_685 and peg_686 and peg_687

38. cytochrome oxidase bd (menaquinol-8: 2 protons)
   2 H+ [cytosol] + 0.5 O2 [cytosol] + Menaquinol 8 [cytosol] -> Menaquinone 8 [cytosol] + H2O [cytosol] + 2 H+ [extracellular space]
   Genes: peg_1059 or peg_62 or peg_61 or peg_60 or peg_59

39. D-serine transport in/out via proton symport, EC 2.A.3.1.-
   D-Serine [extracellular space] + H+ [extracellular space] <-> H+ [cytosol] + D-Serine [cytosol]
   Genes: peg_520

40. Dipeptide transport via ABC system (ala-gln), EC 3.6.3.23, 3.A.1.5.-
   H2O [cytosol] + ATP [cytosol] + Ala-Gln [extracellular space] -> ADP [cytosol] + H+ [cytosol] + Ala-Gln [cytosol] + Phosphate [cytosol]
   Genes: peg_22 or peg_21 or peg_20 or peg_624 or peg_19 or peg_626 or peg_620 or peg_621 or peg_18 or peg_622 or peg_623

41. Dipeptide transport via ABC system (ala-glu), EC 3.A.1.5.-
   H2O [cytosol] + ala-L-glu-L [extracellular space] + ATP [cytosol] -> ADP [cytosol] + ala-L-glu-L [cytosol] + H+ [cytosol] + Phosphate [cytosol]
   Genes: peg_22 or peg_21 or peg_20 or peg_624 or peg_19 or peg_626 or peg_620 or peg_621 or peg_18 or peg_622 or peg_623

42. Dipeptide transport via ABC system (ala-gly), EC 3.6.3.23, 3.A.1.5.-
   H2O [cytosol] + L-alanylglycine [extracellular space] + ATP [cytosol] -> ADP [cytosol] + H+ [cytosol] + Phosphate [cytosol] + L-alanylglycine [cytosol]
   Genes: peg_22 or peg_21 or peg_20 or peg_624 or peg_19 or peg_626 or peg_620 or peg_621 or peg_18 or peg_622 or peg_623

43. L-tryptophan transport in via proton symport, EC 2.A.3.1.-
   L-Tryptophan [extracellular space] + H+ [extracellular space] <-> L-Tryptophan [cytosol] + H+ [cytosol]
   Genes: peg_948 or peg_944

44. Dipeptide transport via ABC system (ala-his), EC 3.6.3.23, 3.A.1.5.-
   Ala-His [extracellular space] + H2O [cytosol] + ATP [cytosol] -> ADP [cytosol] + H+ [cytosol] + Ala-His [cytosol] + Phosphate [cytosol]
   Genes: peg_22 or peg_21 or peg_20 or peg_624 or peg_19 or peg_626 or peg_620 or peg_621 or peg_18 or peg_622 or peg_623

45. TYRt6, EC 2.A.3.1.-
   L-Tyrosine [extracellular space] + H+ [extracellular space] <-> H+ [cytosol] + L-Tyrosine [cytosol]
   Genes: peg_948 or peg_944

46. PHEt6, EC 2.A.3.1.-
   L-Phenylalanine [extracellular space] + H+ [extracellular space] <-> H+ [cytosol] + L-Phenylalanine [cytosol]
   Genes: peg_948 or peg_944

47. SERt2, EC 2.A.42.-.-
   L-Serine [extracellular space] + H+ [extracellular space] <-> H+ [cytosol] + L-Serine [cytosol]
   Genes: peg_520

48. Dipeptide transport via ABC system (ala-leu), EC 3.6.3.23, 3.A.1.5.-
   Ala-Leu [extracellular space] + H2O [cytosol] + ATP [cytosol] -> ADP [cytosol] + H+ [cytosol] + Phosphate [cytosol] + Ala-Leu [cytosol]
   Genes: peg_22 or peg_21 or peg_20 or peg_624 or peg_19 or peg_626 or peg_620 or peg_621 or peg_18 or peg_622 or peg_623

49. Dipeptide transport via ABC system (ala-thr), EC 3.A.1.5.-
   ala-L-Thr-L [extracellular space] + H2O [cytosol] + ATP [cytosol] -> ADP [cytosol] + H+ [cytosol] + Phosphate [cytosol] + ala-L-Thr-L [cytosol]
   Genes: peg_22 or peg_21 or peg_20 or peg_624 or peg_19 or peg_626 or peg_620 or peg_621 or peg_18 or peg_622 or peg_623

50. Dipeptide transport via ABC system (gly-asn), EC 3.A.1.5.-
   gly-asn-L [extracellular space] + H2O [cytosol] + ATP [cytosol] -> ADP [cytosol] + H+ [cytosol] + gly-asn-L [cytosol] + Phosphate [cytosol]
   Genes: peg_22 or peg_21 or peg_20 or peg_624 or peg_19 or peg_626 or peg_620 or peg_621 or peg_18 or peg_622 or peg_623

51. Urea transport via facilitate diffusion
   Urea [extracellular space] <-> Urea [cytosol]
   Genes: none (spontaneous)

52. Dipeptide transport via ABC system (gly-gln), EC 3.6.3.23, 3.A.1.5.-
   H2O [cytosol] + Gly-Gln [extracellular space] + ATP [cytosol] -> ADP [cytosol] + H+ [cytosol] + Phosphate [cytosol] + Gly-Gln [cytosol]
   Genes: peg_22 or peg_21 or peg_20 or peg_624 or peg_19 or peg_626 or peg_620 or peg_621 or peg_18 or peg_622 or peg_623

53. sulfate transport in via proton symport, EC 2.A.53.-.-
   Sulfate [extracellular space] + H+ [extracellular space] <-> H+ [cytosol] + Sulfate [cytosol]
   Genes: UNIVERSAL

54. Dipeptide transport via ABC system (gly-asp), EC 3.6.3.23
   H2O [cytosol] + gly-asp-L [extracellular space] + ATP [cytosol] -> gly-asp-L [cytosol] + ADP [cytosol] + H+ [cytosol] + Phosphate [cytosol]
   Genes: peg_22 or peg_21 or peg_20 or peg_624 or peg_19 or peg_626 or peg_620 or peg_621 or peg_18 or peg_622 or peg_623

55. Dipeptide transport via ABC system (gly-pro-L), EC 3.A.1.5.-
   gly-pro-L [extracellular space] + H2O [cytosol] + ATP [cytosol] -> ADP [cytosol] + H+ [cytosol] + gly-pro-L [cytosol] + Phosphate [cytosol]
   Genes: peg_22 or peg_21 or peg_20 or peg_624 or peg_19 or peg_626 or peg_620 or peg_621 or peg_18 or peg_622 or peg_623

56. Dipeptide transport via ABC system (cgly), EC 3.6.3.23, 3.A.1.5.-
   Cys-Gly [extracellular space] + H2O [cytosol] + ATP [cytosol] -> ADP [cytosol] + H+ [cytosol] + Phosphate [cytosol] + Cys-Gly [cytosol]
   Genes: peg_22 or peg_21 or peg_20 or peg_624 or peg_19 or peg_626 or peg_620 or peg_621 or peg_18 or peg_622 or peg_623

57. Dipeptide transport via ABC system (ala-asp), EC 3.6.3.23, 3.A.1.5.-
   H2O [cytosol] + ATP [cytosol] + ala-L-asp-L [extracellular space] -> ADP [cytosol] + H+ [cytosol] + ala-L-asp-L [cytosol] + Phosphate [cytosol]
   Genes: peg_22 or peg_21 or peg_20 or peg_624 or peg_19 or peg_626 or peg_620 or peg_621 or peg_18 or peg_622 or peg_623

58. Dipeptide transport via ABC system (gly-glu)
   gly-glu-L [extracellular space] + H2O [cytosol] + ATP [cytosol] -> ADP [cytosol] + H+ [cytosol] + gly-glu-L [cytosol] + Phosphate [cytosol]
   Genes: peg_22 or peg_21 or peg_20 or peg_624 or peg_19 or peg_626 or peg_620 or peg_621 or peg_18 or peg_622 or peg_623

59. Dipeptide transport via ABC system (gly-met), EC 3.6.3.23, 3.A.1.5.-
   H2O [cytosol] + Gly-Met [extracellular space] + ATP [cytosol] -> ADP [cytosol] + H+ [cytosol] + Phosphate [cytosol] + Gly-Met [cytosol]
   Genes: peg_22 or peg_21 or peg_20 or peg_624 or peg_19 or peg_626 or peg_620 or peg_621 or peg_18 or peg_622 or peg_623

60. Dipeptide transport via ABC system (met-ala), EC 3.A.1.5.-
   met-L-ala-L [extracellular space] + H2O [cytosol] + ATP [cytosol] -> ADP [cytosol] + H+ [cytosol] + met-L-ala-L [cytosol] + Phosphate [cytosol]
   Genes: peg_22 or peg_21 or peg_20 or peg_624 or peg_19 or peg_626 or peg_620 or peg_621 or peg_18 or peg_622 or peg_623

Subsystem: Transport